2047.689 (emmamglass/PATHGENN): Nicotinate and nicotinamide metabolism
Organism: Rothia dentocariosa
11 reactions and 14 genes.
The model file names no subsystems; reactions are grouped by the subsystem or pathway that their identifiers have in BiGG, VMH, KEGG or MetaCyc, so a group may be only a fragment of its pathway.
Identifiers like rdn:HMPREF0733_10143 are KEGG genes, often of other species, which seem to stand in for this genome's matching genes.

- H2O + NAD → AMP + 2 H+ + Nicotinamide ribonucleotide in the cytosol. NAD diphosphatase (EC 3.6.1.22, 3.6.1.9), encoded by rdn:HMPREF0733_10143 or pstu:UIB01_10745.
- Nicotinamide ribonucleotide + H2O ⇌ N-Ribosylnicotinamide + Phosphate in the cytosol. Nicotinamide ribonucleotide phosphohydrolase (EC 3.1.3.5), encoded by rter:IDM49_10955 or brr:C1N80_05030 or bana:BARAN1_0251.
- ATP + Nicotinamide ribonucleotide ⇌ NAD + PPi in the cytosol. Atp:Nicotinamide-Nucleotide Adenylyltransferase, Nucleus (EC 2.7.7.1, 2.7.7.18), encoded by lez:GLE_1384 or mul:MUL_3692 or rdn:HMPREF0733_12066.
- H2O + Nicotinamide ribonucleotide ⇌ NH3 + Nicotinate ribonucleotide in the cytosol. Nicotinamide-D-ribonucleotide amidohydrolase (EC 3.5.1.42), encoded by rdn:HMPREF0733_11576.
- Nicotinate ribonucleotide + H2O → Nicotinate D-ribonucleoside + Phosphate in the cytosol. Nicotinate D-ribonucleotide phosphohydrolase (EC 3.1.3.5), encoded by rter:IDM49_10955 or brr:C1N80_05030 or bana:BARAN1_0251.
- PPi + Nicotinate ribonucleotide ⇌ PRPP + Niacin in the cytosol. Nicotinate Phosphoribosyltransferase (EC 2.4.2.11), encoded by aaxa:NCTC10138_01451 or rdn:HMPREF0733_11738.
- Nicotinamide + H2O ⇌ NH3 + Niacin in the cytosol. Nicotinamidase (EC 3.5.1.19, 3.5.1.4), encoded by rdn:HMPREF0733_11737.
- Deamido-NAD + H2O ⇌ AMP + 2 H+ + Nicotinate ribonucleotide in the cytosol. Deamino-NAD+ nucleotidohydrolase (EC 3.6.1.22, 3.6.1.9), encoded by rdn:HMPREF0733_10143 or pstu:UIB01_10745.
- ATP + Nicotinate ribonucleotide → PPi + Deamido-NAD in the cytosol. Atp:Nicotinamide-Nucleotide Adenylyltransferase, Nucleus (EC 2.7.7.1, 2.7.7.18), encoded by lez:GLE_1384 or mul:MUL_3692 or rdn:HMPREF0733_12066.
- ATP + NH3 + Deamido-NAD → NAD + PPi + AMP + 2 H+ in the cytosol. Nad(+) Synthetase (EC 6.3.1.5, 6.3.5.1), encoded by rdn:HMPREF0733_11114.
- ATP + NAD ⇌ NADP + ADP + H+ in the cytosol. Rxnbwi-19.X (EC 2.7.1.23), encoded by rdn:HMPREF0733_11620.

Genes: rter:IDM49_10955, brr:C1N80_05030, bana:BARAN1_0251, aaxa:NCTC10138_01451, rdn:HMPREF0733_11738, rdn:HMPREF0733_10143, pstu:UIB01_10745, lez:GLE_1384, mul:MUL_3692, rdn:HMPREF0733_12066, rdn:HMPREF0733_11620, rdn:HMPREF0733_11114, rdn:HMPREF0733_11576, rdn:HMPREF0733_11737